Aminosugar metabolism in Mycobacterium avium subsp. avium ATCC 25291
Subsystem of AGORA 1.03 Mycobacterium avium subsp. avium ATCC 25291, a genome-scale metabolic model of Mycobacterium avium subsp. avium ATCC 25291. It holds 10 reactions and 12 genes.

1. Hexosaminidase, EC 3.2.1.52
   N,N-diacetylchitobiose + H2O <=> 2 N-acetyl-D-glucosamine  (cytosol)
   Genes: g.2261.peg.3435

2. N-acetylmannosamine 6-phosphate epimerase, EC 5.1.3.9
   N-acetyl-D-mannosamine 6-phosphate(2-) <=> N-acetyl-D-glucosamine 6-phosphate(2-)  (cytosol)
   Genes: g.2261.peg.4413 or g.2261.peg.10

3. N-Acetylglucosamine-6-Phosphate Deacetylase, EC 3.5.1.25
   N-acetyl-D-glucosamine 6-phosphate(2-) + H2O => acetate + D-Glucosamine 6-phosphate  (cytosol)
   Genes: g.2261.peg.2974

4. Glutamine-Fructose-6-Phosphate Transaminase, EC 2.6.1.16
   D-Fructose 6-phosphate + L-glutamine => D-Glucosamine 6-phosphate + L-glutamate(1-)  (cytosol)
   Genes: 553481.3.peg.3773

5. UDP-N-Acetylglucosamine Diphosphorylase, EC 2.7.7.23
   N-Acetyl-D-glucosamine 1-phosphate + H+ + UTP => Diphosphate + UDP-N-acetyl-alpha-D-glucosamine(2-)  (cytosol)
   Genes: 553481.3.peg.976 or 553481.3.peg.977

6. UDP-N-acetylglucosamine 2-epimerase, EC 5.1.3.14
   UDP-N-acetyl-alpha-D-glucosamine(2-) <=> UDP-N-acetyl-D-mannosamine  (cytosol)
   Genes: unknown gene

7. beta-1,4-N-acetylmannosaminyltransferase
   UDP-N-acetyl-D-mannosamine + Undecaprenyl diphospho N-acetyl-glucosamine <=> N-Acetyl-beta-D-mannosaminyl-1,4-N-acetyl-D- glucosaminyldiphosphoundecaprenol + H+ + UDP  (cytosol)
   Genes: unknown gene

8. UDP-N-Acetylglucosamine 4-Epimerase, EC 5.1.3.2, 5.1.3.7
   UDP-N-acetyl-alpha-D-glucosamine(2-) <=> UDP-N-acetyl-D-galactosamine(2-)  (cytosol)
   Genes: g.2261.peg.3281 or g.2261.peg.3885 or g.2261.peg.3249

9. UDP-N-acetylglucosamine 1-carboxyvinyltransferase (EC 2.5.1.7)
   Phosphoenolpyruvate + UDP-N-acetyl-alpha-D-glucosamine(2-) <=> phosphate + UDP-N-acetyl-3-O-(1-carboxyvinyl)-D-glucosamine  (cytosol)
   Genes: g.2261.peg.88

10. UDPgalactopyranose mutase, EC 5.4.99.9
   UDP-D-galactose(2-) => UDP-D-galacto-1,4-furanose  (cytosol)
   Genes: g.2261.peg.1868